Path2Models BMID000000141181: Pyrimidine metabolism
Organism: Corynebacterium diphtheriae (strain ATCC 700971 / NCTC 13129 / Biotype gravis)
38 reactions and 38 genes.
The model assigns no subsystems; reactions are grouped by the KEGG pathway of their KEGG reaction, so a group may be only a fragment of its pathway. Arrows are two-way because the pipeline did not curate directions.

reaction | equation | compartment | EC | gene rule | PMID
MNXR56029_i: ATP:UMP phosphotransferase | UDP + ADP <=> ATP + UMP(2-) | intracellular | 2.7.4.14, 2.7.4.22, 2.7.4.25, 2.7.4.4 | DIP1506 or DIP1196 | -
MNXR56037_i: UMP:diphosphate phospho-alpha-D-ribosyltransferase | uracil + 5-phosphoribosyl diphosphate <=> diphosphate(3-) + UMP(2-) | intracellular | 2.4.2.9 | DIP0642 or DIP1335 | -
MNXR55810_i: Orotidine-5'-phosphate:diphosphate phospho-alpha-D-ribosyl-transferase | orotate + 5-phosphoribosyl diphosphate <=> diphosphate(3-) + orotidine 5'-phosphate(3-) | intracellular | 2.4.2.10 | DIP2097 | -
MNXR3967_i: orotidine-5'-phosphate carboxy-lyase (UMP-forming) | H(+) + orotidine 5'-phosphate(3-) <=> CO(2) + UMP(2-) | intracellular | 4.1.1.23 | DIP1330 | -
MNXR3903_i: Uridine triphosphate pyrophosphohydrolase | H(+) + diphosphate(3-) + UMP(2-) <=> UTP (3-) + H2O | intracellular | 3.1.3.31, 3.1.4.1, 3.6.1.19, 3.6.1.23, 3.6.1.8, 3.6.1.9 | DIP1850 | -
MNXR59158_i: UTP:RNA uridylyltransferase | diphosphate(3-) + A 3'-phosphopolynucleotide <=> UTP (3-) + A 3'-phosphopolynucleotide | intracellular | 2.7.7.48, 2.7.7.52, 2.7.7.6 | DIP0446 or DIP0447 or DIP0549 or DIP1327 | -
MNXR59153_i: polyribonucleotide:phosphate uridylyltransferase | UDP + A 3'-phosphopolynucleotide <=> A 3'-phosphopolynucleotide + phosphate | intracellular | 2.7.7.8 | DIP1467 | -
MNXR59157_i: CTP:RNA cytidylyltransferase (DNA-directed) | A 3'-phosphopolynucleotide + CTP(3-) <=> diphosphate(3-) + A 3'-phosphopolynucleotide | intracellular | 2.7.7.48, 2.7.7.6 | DIP0446 or DIP0447 or DIP0549 or DIP1327 | -
MNXR59155_i: polyribonucleotide:phosphate cytidylyltransferase | CDP + A 3'-phosphopolynucleotide <=> A 3'-phosphopolynucleotide + phosphate | intracellular | 2.7.7.8 | DIP1467 | -
MNXR14584_i: Deoxycytidine triphosphate:DNA deoxynucleotidyltransferase (DNA-directed) | diphosphate(3-) + DNA <=> dCTP(3-) + DNA | intracellular | 2.7.7.7 | DIP0002 or DIP0259 or DIP0264 or DIP0333 or DIP1076 or DIP1146 or DIP1573 or DIP1580 or DIP1769 | -
MNXR4649_i: 2'-Deoxyuridine 5'-triphosphate:oxydized-thioredoxin 2'-oxidoreductase | thioredoxin + CTP(3-) <=> thioredoxin disulfide + H2O + dCTP(3-) | intracellular | 1.17.4.2 | DIP0465 | -
MNXR55764_i: ATP:dCDP phosphotransferase | H(+) + ATP + dCDP <=> dCTP(3-) + ADP | intracellular | 2.7.4.6 | DIP1783 | -
MNXR1475_i: dCTP aminohydrolase | H(+) + H2O + dCTP(3-) <=> NH4(+) + dUTP(3-) | intracellular | 3.5.4.13, 3.5.4.14 | DIP2142 | -
MNXR4651_i: 2'-Deoxyuridine 5'-triphosphate:oxydized-thioredoxin 2'-oxidoreductase | thioredoxin disulfide + H2O + dUTP(3-) <=> UTP (3-) + thioredoxin | intracellular | 1.17.4.2 | DIP0465 | -
MNXR55892_i: 2'-Deoxyuridine 5'-diphosphate:oxidized-thioredoxin 2'-oxidoreductase | thioredoxin + UDP <=> thioredoxin disulfide + H2O + dUDP | intracellular | 1.17.4.1 | DIP1865 or DIP1867 or DIP1924 | -
MNXR55763_i: ATP:dUDP phosphotransferase | H(+) + ATP + dUDP <=> dUTP(3-) + ADP | intracellular | 2.7.4.6 | DIP1783 | -
MNXR1816_i: dUTP nucleotidohydrolase | H2O + dUTP(3-) <=> H(+) + diphosphate(3-) + dUMP | intracellular | 3.6.1.19, 3.6.1.23 | DIP1400 or DIP1850 | -
MNXR16754_i: 5,10-methylenetetrahydrofolate,NADPH:dUMP C-methyltransferase | H(+) + (6R)-5,10-methylenetetrahydrofolate + dUMP + NADPH <=> dTMP + NADP(+) + (6S)-5,6,7,8-tetrahydrofolate | intracellular | 2.1.1.148 | DIP1465 | -
MNXR5095_i: 5,10-Methylenetetrahydrofolate:dUMP C-methyltransferase | (6R)-5,10-methylenetetrahydrofolate + dUMP <=> dTMP + dihydrofolate(2-) | intracellular | 2.1.1.45 | DIP0825 | -
MNXR55303_i: ATP:dTMP phosphotransferase | dTDP + ADP <=> dTMP + ATP | intracellular | 2.7.4.12, 2.7.4.9 | DIP0693 | -
MNXR5117_i: NADPH:oxidized-thioredoxin oxidoreductase | H(+) + thioredoxin disulfide + NADPH <=> thioredoxin + NADP(+) | intracellular | 1.6.4.5, 1.8.1.9 | DIP2373 | -
MNXR55890_i: 2'-Deoxycytidine diphosphate:oxidized-thioredoxin 2'-oxidoreductase | thioredoxin + CDP <=> thioredoxin disulfide + H2O + dCDP | intracellular | 1.17.4.1 | DIP1865 or DIP1867 or DIP1924 | -
MNXR55188_i: ATP:dCMP phosphotransferase | dCDP + ADP <=> dCMP(2-) + ATP | intracellular | 2.7.4.14, 2.7.4.25, 2.7.4.- | DIP1196 | -
MNXR55753_i: dCDP nucleotidohydrolase | H2O + dCDP <=> H(+) + dCMP(2-) + phosphate | intracellular | 3.6.1.12, 3.6.1.15, 3.6.1.19, 3.6.1.6, 3.6.1.9 | DIP1196 | -
MNXR56041_i: ATP:dUMP phosphotransferase | dUDP + ADP <=> dUMP + ATP | intracellular | 2.7.4.14, 2.7.4.22, 2.7.4.25, 2.7.4.4, 2.7.4.9, 2.7.4.- | DIP0693 | -
MNXR14585_i: deoxythymidine triphosphate:DNA deoxynucleotidyltransferase (DNA-directed) | diphosphate(3-) + DNA <=> dTTP(3-) + DNA | intracellular | 2.7.7.7 | DIP0002 or DIP0259 or DIP0264 or DIP0333 or DIP1076 or DIP1146 or DIP1573 or DIP1580 or DIP1769 | -
MNXR55761_i: ATP:dTDP phosphotransferase | H(+) + dTDP + ATP <=> dTTP(3-) + ADP | intracellular | 2.7.4.6 | DIP1783 | -
MNXR55759_i: ATP:UDP phosphotransferase | H(+) + UDP + ATP <=> UTP (3-) + ADP | intracellular | 2.7.4.6 | DIP1783 | -
MNXR1476_i: CTP aminohydrolase | H(+) + H2O + CTP(3-) <=> UTP (3-) + NH4(+) | intracellular | 3.5.4.13 | DIP2142 | -
MNXR33037_i: hydrogen-carbonate:L-glutamine amido-ligase (ADP-forming, carbamate-phosphorylating) | H2O + 2 ATP + L-glutamine zwitterion + bicarbonate <=> 2 H(+) + carbamoyl phosphate(2-) + 2 ADP + L-glutamate + phosphate | intracellular | 6.3.5.5 | DIP1331 or DIP1332 | -
MNXR856_i: carbamoyl-phosphate:L-aspartate carbamoyltransferase | H(+) + N-carbamoyl-L-aspartate(2-) + phosphate <=> carbamoyl phosphate(2-) + L-aspartate(1-) | intracellular | 2.1.3.2 | DIP1334 | -
MNXR9364_i: (S)-dihydroorotate:fumarate oxidoreductase | orotate + succinate(2-) <=> (S)-dihydroorotate + fumarate(2-) | intracellular | 1.3.98.1 | DIP1264 | -
MNXR1576_i: (S)-dihydroorotate amidohydrolase | H2O + (S)-dihydroorotate <=> H(+) + N-carbamoyl-L-aspartate(2-) | intracellular | 3.5.2.3 | DIP1333 | -
MNXR59294_i: (S)-dihydroorotate:quinone oxidoreductase | orotate + a quinol <=> a quinone + (S)-dihydroorotate | intracellular | 1.3.5.2 | DIP1264 | -
MNXR5700_i: (S)-dihydroorotate:NAD+ oxidoreductase | H(+) + NADH(2-) + orotate <=> (S)-dihydroorotate + NAD(+) | intracellular | 1.3.1.14, 1.3.3.2, 1.3.99.11 | DIP1264 | -
MNXR55760_i: ATP:CDP phosphotransferase | H(+) + CDP + ATP <=> CTP(3-) + ADP | intracellular | 2.7.4.3, 2.7.4.6 | DIP1783 | -
MNXR55182_i: ATP:CMP phosphotransferase | CDP + ADP <=> ATP + CMP | intracellular | 2.7.4.14, 2.7.4.25, 2.7.4.3 | DIP1196 | -
MNXR1813_i: deoxyuridine:orthophosphate 2-deoxy-D-ribosyltransferase | 2'-deoxyuridine + phosphate <=> uracil + 2-deoxy-alpha-D-ribose 1-phosphate(2-) | intracellular | 2.4.2.1, 2.4.2.2, 2.4.2.23, 2.4.2.4 | DIP0271 | -